Purine and Pyrimidine Biosynthesis;Pyridoxal phosphate (Vitamin B6) metabolism;Thiamine metabolism in an organism or community that the file does not name
Subsystem of pcyn (Chenmengpin/computational-biology), a genome-scale metabolic model of an organism or community that the file does not name. It holds 4 reactions and 1 gene.

- ADP + H2O → AMP + H+ + Phosphate in the cytosol. nucleoside-diphosphatase(ADP) (EC 3.1.3, 3.1.3.2, 3.6.1.15), encoded by PCYB_143210.
- AMP + H2O → Adenosine + Phosphate in the cytosol. 5-nucleotidase(AMP) (EC 3.1.3.5), encoded by PCYB_143210.
- ATP + H2O → ADP + H+ + Phosphate in the cytosol. nucleoside-triphosphatase(ATP) (EC 3.6.1.15, 3.6.1.3, 3.6.1.5), encoded by PCYB_143210.
- CTP + H2O → CDP + H+ + Phosphate in the cytosol. nucleoside-triphosphatase(CTP) (EC 3.6.1.15, 3.6.1.5), encoded by PCYB_143210.